Pathway: Glycerophospholipid metabolism - Mesomycoplasma hyorhinis SK76
KEGG pathway mhs00564
Organism: Mesomycoplasma hyorhinis SK76 (Prokaryotes > Bacteria > Mycoplasmatota > Mesomycoplasma)
Genes are placed on KEGG's reference pathway by orthology. The organism may not use every step.
Class: Metabolism > Lipid metabolism

Reactions
* Phosphatidate => CDP-diacylglycerol. CTP + Phosphatidate <=> Diphosphate + CDP-diacylglycerol (R01799, EC 2.7.7.41). Catalysed by phosphatidate cytidylyltransferase: MOS_687.
* sn-Glycero-3-phosphocholine => sn-Glycerol 3-phosphate + Choline. sn-Glycero-3-phosphocholine + H2O <=> Choline + sn-Glycerol 3-phosphate (R01030, EC 3.1.4.46). Catalysed by glycerophosphoryl diester phosphodiesterase: MOS_293.
* sn-Glycerol 3-phosphate <=> Glycerone phosphate. sn-Glycerol 3-phosphate + NAD+ <=> Glycerone phosphate + NADH + H+ (R00842, EC 1.1.1.94). Catalysed by glycerol-3-phosphate dehydrogenase (NAD(P)+): MOS_389.
* 1-Acyl-sn-glycerol 3-phosphate => Phosphatidate. Phosphatidate + CoA <=> 1-Acyl-sn-glycerol 3-phosphate + Acyl-CoA (R02241, EC 2.3.1.51). Catalysed by 1-acyl-sn-glycerol-3-phosphate acyltransferase: MOS_464.
* sn-Glycerol 3-phosphate <=> Glycerone phosphate. sn-Glycerol 3-phosphate + NADP+ <=> Glycerone phosphate + NADPH + H+ (R00844, EC 1.1.1.94). Catalysed by glycerol-3-phosphate dehydrogenase (NAD(P)+): MOS_389.
* sn-Glycerol 3-phosphate <=> Glycerone phosphate. sn-Glycerol 3-phosphate + FAD <=> Glycerone phosphate + FADH2 (R00848, EC 1.1.5.3). Catalysed by glycerol-3-phosphate dehydrogenase: MOS_290.
* sn-Glycerol 3-phosphate => 1-Acyl-sn-glycerol 3-phosphate. Acyl phosphate + sn-Glycerol 3-phosphate <=> 1-Acyl-sn-glycerol 3-phosphate + Orthophosphate (R12241, EC 2.3.1.275). Catalysed by acyl phosphate:glycerol-3-phosphate acyltransferase: plsY (MOS_485).
* sn-Glycero-3-phosphoethanolamine => Ethanolamine + sn-Glycerol 3-phosphate. sn-Glycero-3-phosphoethanolamine + H2O <=> Ethanolamine + sn-Glycerol 3-phosphate (R01470, EC 3.1.4.46). Catalysed by glycerophosphoryl diester phosphodiesterase: MOS_293.
* CDP-diacylglycerol => Phosphatidylglycerophosphate. CDP-diacylglycerol + sn-Glycerol 3-phosphate <=> CMP + Phosphatidylglycerophosphate (R01801, EC 2.7.8.5). Catalysed by CDP-diacylglycerol---glycerol-3-phosphate 3-phosphatidyltransferase: MOS_322.
* Phosphatidylglycerol => Cardiolipin. 2 Phosphatidylglycerol <=> Cardiolipin + Glycerol (R07390, EC 2.7.8.-). Catalysed by cardiolipin synthase A/B: MOS_233.
